Pathway: Microbial metabolism in diverse environments - Burkholderia sp. KJ006 (part 3 of 3)
KEGG pathway buk01120
Organism: Burkholderia sp. KJ006 (Prokaryotes > Bacteria > Betaproteobacteria > Burkholderia)
The steps and any description are KEGG's general ones. This genome's genes are matched to them by orthology.

Further reactions:
- Butanal <=> Butanoyl-CoA. Butanal + CoA + NAD+ <=> Butanoyl-CoA + NADH + H+ (R01172, EC 1.2.1.10). Catalysed by acetaldehyde dehydrogenase: MYA_5003.
- Butanoyl-CoA <=> Crotonoyl-CoA. Butanoyl-CoA + NAD+ <=> Crotonoyl-CoA + NADH + H+ (R01171, EC 1.3.1.44). Catalysed by enoyl-[acyl-carrier protein] reductase / trans-2-enoyl-CoA reductase (NAD+): MYA_3271.
- myo-Inositol <=> 2,4,6/3,5-Pentahydroxycyclohexanone. myo-Inositol + NAD+ <=> 2,4,6/3,5-Pentahydroxycyclohexanone + NADH + H+ (R01183, EC 1.1.1.18). Catalysed by myo-inositol 2-dehydrogenase / D-chiro-inositol 1-dehydrogenase: MYA_1261.
- 2,4,6/3,5-Pentahydroxycyclohexanone <=> 3D-3,5/4-Trihydroxycyclohexane-1,2-dione. 2,4,6/3,5-Pentahydroxycyclohexanone <=> 3D-3,5/4-Trihydroxycyclohexane-1,2-dione + H2O (R02782, EC 4.2.1.44). Catalysed by inosose dehydratase: MYA_1256.
- 5-Deoxy-D-glucuronate <=> 2-Deoxy-5-keto-D-gluconic acid (R08503, EC 5.3.1.30). Catalysed by 5-deoxy-glucuronate isomerase: MYA_1255.
- 2-Deoxy-5-keto-D-gluconic acid <=> 2-Deoxy-5-keto-D-gluconic acid 6-phosphate. 2-Deoxy-5-keto-D-gluconic acid + ATP <=> 2-Deoxy-5-keto-D-gluconic acid 6-phosphate + ADP (R05661, EC 2.7.1.92). Catalysed by 5-dehydro-2-deoxygluconokinase: MYA_1257.
- Benzoyl phosphate <=> Benzoate. Benzoyl phosphate + H2O <=> Benzoate + Orthophosphate (R01421, EC 3.6.1.7). Catalysed by acylphosphatase: MYA_3344.
- Pyridoxine <=> Pyridoxal. Pyridoxine + NADP+ <=> Pyridoxal + NADPH + H+ (R01708, EC 1.1.1.65). Catalysed by pyridoxine 4-dehydrogenase: MYA_5839.
- Pyridoxamine <=> Pyridoxal. Pyridoxamine + H2O + Oxygen <=> Pyridoxal + Ammonia + Hydrogen peroxide (R01710, EC 1.4.3.5). Catalysed by pyridoxamine 5'-phosphate oxidase: MYA_2334, MYA_3702.
- Pyridoxine <=> Pyridoxal. Pyridoxine + Oxygen <=> Pyridoxal + Hydrogen peroxide (R01711, EC 1.4.3.5). Catalysed by pyridoxamine 5'-phosphate oxidase: MYA_2334, MYA_3702.
- L-Homoserine <=> O-Phospho-L-homoserine. ATP + L-Homoserine <=> ADP + O-Phospho-L-homoserine (R01771, EC 2.7.1.39). Catalysed by homoserine kinase type II: MYA_3951.
- O-Phospho-L-homoserine <=> L-Threonine. O-Phospho-L-homoserine + H2O <=> L-Threonine + Orthophosphate (R01466, EC 4.2.3.1). Catalysed by threonine synthase: MYA_1646.
- L-Threonine <=> Glycine. L-Threonine <=> Glycine + Acetaldehyde (R00751, EC 4.1.2.48). Catalysed by threonine aldolase: MYA_3284.
- L-Homoserine <=> L-Aspartate 4-semialdehyde. L-Homoserine + NAD+ <=> L-Aspartate 4-semialdehyde + NADH + H+ (R01773, EC 1.1.1.3). Catalysed by homoserine dehydrogenase: MYA_1647.
- L-Homoserine <=> L-Aspartate 4-semialdehyde. L-Homoserine + NADP+ <=> L-Aspartate 4-semialdehyde + NADPH + H+ (R01775, EC 1.1.1.3). Catalysed by homoserine dehydrogenase: MYA_1647.
- L-Homoserine <=> O-Succinyl-L-homoserine. Succinyl-CoA + L-Homoserine <=> CoA + O-Succinyl-L-homoserine (R01777, EC 2.3.1.46). Catalysed by homoserine O-acetyltransferase/O-succinyltransferase: MYA_2860.
- 2,4-Diketo-3-deoxy-L-fuconate <=> (S)-Lactate. 2,4-Diketo-3-deoxy-L-fuconate + H2O <=> (S)-Lactate + Pyruvate (R10691, EC 3.7.1.26). Catalysed by 2,4-didehydro-3-deoxy-L-rhamnonate hydrolase: MYA_3003.
- N-Succinyl-LL-2,6-diaminoheptanedioate <=> LL-2,6-Diaminoheptanedioate. N-Succinyl-LL-2,6-diaminoheptanedioate + H2O <=> Succinate + LL-2,6-Diaminoheptanedioate (R02734, EC 3.5.1.18). Catalysed by succinyl-diaminopimelate desuccinylase: MYA_1817.
- LL-2,6-Diaminoheptanedioate <=> meso-2,6-Diaminoheptanedioate (R02735, EC 5.1.1.7). Catalysed by diaminopimelate epimerase: MYA_2845.
- meso-2,6-Diaminoheptanedioate <=> L-Lysine. meso-2,6-Diaminoheptanedioate <=> L-Lysine + CO2 (R00451, EC 4.1.1.20). Catalysed by diaminopimelate decarboxylase: MYA_4987.
- 4-Hydroxy-3-methoxy-benzaldehyde <=> Vanillate. 4-Hydroxy-3-methoxy-benzaldehyde + NAD+ + H2O <=> Vanillate + NADH + H+ (R05699, EC 1.2.1.67). Catalysed by vanillin dehydrogenase: MYA_3498.
- Vanillate <=> 3,4-Dihydroxybenzoate. Vanillate + Oxygen + NADH + H+ <=> 3,4-Dihydroxybenzoate + NAD+ + H2O + Formaldehyde (R05274, EC 1.14.13.82). Catalysed by vanillate monooxygenase: MYA_3124; vanillate monooxygenase ferredoxin subunit: MYA_3125.
- 2-Carboxy-2,5-dihydro-5-oxofuran-2-acetate <=> 3-Carboxy-cis,cis-muconate (R03307, EC 5.5.1.2). Catalysed by 3-carboxy-cis,cis-muconate cycloisomerase: MYA_3399.
- 2-Carboxy-2,5-dihydro-5-oxofuran-2-acetate <=> 2-Oxo-2,3-dihydrofuran-5-acetate. 2-Carboxy-2,5-dihydro-5-oxofuran-2-acetate <=> 2-Oxo-2,3-dihydrofuran-5-acetate + CO2 (R03470, EC 4.1.1.44). Catalysed by 4-carboxymuconolactone decarboxylase: MYA_1636, MYA_3397, MYA_3781, MYA_4275, MYA_4581.
- 3-Hydroxy-3-(4-methylpent-3-en-1-yl)glutaryl-CoA <=> 7-Methyl-3-oxo-6-octenoyl-CoA. 3-Hydroxy-3-(4-methylpent-3-en-1-yl)glutaryl-CoA <=> 7-Methyl-3-oxo-6-octenoyl-CoA + Acetate (R08090, EC 4.1.3.4). Catalysed by hydroxymethylglutaryl-CoA lyase: MYA_2715.
- 7-Methyl-3-oxo-6-octenoyl-CoA <=> 5-Methylhex-4-enoyl-CoA + Acetyl-CoA. 7-Methyl-3-oxo-6-octenoyl-CoA + CoA <=> 5-Methylhex-4-enoyl-CoA + Acetyl-CoA (R08091, EC 2.3.1.16). Catalysed by acetyl-CoA acyltransferase: MYA_2476.
- (2E)-5-Methylhexa-2,4-dienoyl-CoA <=> 3-Hydroxy-5-methylhex-4-enoyl-CoA. (2E)-5-Methylhexa-2,4-dienoyl-CoA + H2O <=> 3-Hydroxy-5-methylhex-4-enoyl-CoA (R08093, EC 4.2.1.17). Catalysed by enoyl-CoA hydratase: MYA_0457, MYA_2671.
- 5-Methyl-3-oxo-4-hexenoyl-CoA <=> 3-Methylcrotonyl-CoA. 5-Methyl-3-oxo-4-hexenoyl-CoA + CoA <=> 3-Methylcrotonyl-CoA + Acetyl-CoA (R08095, EC 2.3.1.16). Catalysed by acetyl-CoA acyltransferase: MYA_2476.
- 2-Aminoethylphosphonate <=> Phosphonoacetaldehyde. 2-Aminoethylphosphonate + Pyruvate <=> Phosphonoacetaldehyde + L-Alanine (R04152, EC 2.6.1.37). Catalysed by 2-aminoethylphosphonate-pyruvate transaminase: MYA_3177, MYA_4544.
- O-Phospho-L-serine <=> 3-Phosphonooxypyruvate. O-Phospho-L-serine + 2-Oxoglutarate <=> 3-Phosphonooxypyruvate + L-Glutamate (R04173, EC 2.6.1.52). Catalysed by phosphoserine aminotransferase: MYA_0934.
- 2,3,4,5-Tetrahydrodipicolinate <=> (2S,4S)-4-Hydroxy-2,3,4,5-tetrahydrodipicolinate. 2,3,4,5-Tetrahydrodipicolinate + NAD+ + H2O <=> (2S,4S)-4-Hydroxy-2,3,4,5-tetrahydrodipicolinate + NADH + H+ (R04198, EC 1.17.1.8). Catalysed by 4-hydroxy-tetrahydrodipicolinate reductase: MYA_0560.
- 2,3,4,5-Tetrahydrodipicolinate <=> (2S,4S)-4-Hydroxy-2,3,4,5-tetrahydrodipicolinate. 2,3,4,5-Tetrahydrodipicolinate + NADP+ + H2O <=> (2S,4S)-4-Hydroxy-2,3,4,5-tetrahydrodipicolinate + NADPH + H+ (R04199, EC 1.17.1.8). Catalysed by 4-hydroxy-tetrahydrodipicolinate reductase: MYA_0560.
- Protoanemonin <=> cis-Acetylacrylate. Protoanemonin + H2O <=> cis-Acetylacrylate (R05510, EC 3.1.1.45). Catalysed by carboxymethylenebutenolidase: MYA_0200, MYA_4001, MYA_5094, MYA_5861.
- 2,3,4,5-Tetrahydrodipicolinate <=> N-Succinyl-2-L-amino-6-oxoheptanedioate. Succinyl-CoA + 2,3,4,5-Tetrahydrodipicolinate + H2O <=> CoA + N-Succinyl-2-L-amino-6-oxoheptanedioate (R04365, EC 2.3.1.117). Catalysed by 2,3,4,5-tetrahydropyridine-2,6-dicarboxylate N-succinyltransferase: MYA_1815.
- N-Succinyl-LL-2,6-diaminoheptanedioate <=> N-Succinyl-2-L-amino-6-oxoheptanedioate. N-Succinyl-LL-2,6-diaminoheptanedioate + 2-Oxoglutarate <=> N-Succinyl-2-L-amino-6-oxoheptanedioate + L-Glutamate (R04475, EC 2.6.1.17). Catalysed by acetylornithine/N-succinyldiaminopimelate aminotransferase: MYA_2256; N-succinyldiaminopimelate aminotransferase: MYA_1814.
- cis-4-Carboxymethylenebut-2-en-4-olide <=> 2-Maleylacetate. cis-4-Carboxymethylenebut-2-en-4-olide + H2O <=> 2-Maleylacetate (R03893, EC 3.1.1.45). Catalysed by carboxymethylenebutenolidase: MYA_0200, MYA_4001, MYA_5094, MYA_5861.
- 3-Sulfocatechol <=> 2-Hydroxymuconate. 3-Sulfocatechol + Oxygen + H2O <=> 2-Hydroxymuconate + Sulfite (R07795, EC 1.13.11.2). Catalysed by catechol 2,3-dioxygenase: MYA_5134.
- Ethanol <=> Acetaldehyde. Ethanol + 2 Ferricytochrome c <=> 2 Ferrocytochrome c + Acetaldehyde + 2 H+ (R05198, EC 1.1.2.8). Catalysed by alcohol dehydrogenase (cytochrome c): MYA_5958.
- 2-Chloroethanol <=> Chloroacetaldehyde. 2-Chloroethanol + 2 Ferricytochrome c <=> Chloroacetaldehyde + 2 Ferrocytochrome c + 2 H+ (R05285, EC 1.1.2.8). Catalysed by alcohol dehydrogenase (cytochrome c): MYA_5958.
- Chloroacetaldehyde <=> Chloroacetic acid. Chloroacetaldehyde + NAD+ + H2O <=> Chloroacetic acid + NADH + H+ (R05286, EC 1.2.1.3). Catalysed by aldehyde dehydrogenase (NAD+): MYA_1560, MYA_2191, MYA_5807, MYA_5986.
- Chloroacetic acid <=> Glycolate. Chloroacetic acid + H2O <=> Glycolate + Hydrochloric acid (R05287, EC 3.8.1.2, 3.8.1.3). Catalysed by 2-haloacid dehalogenase: MYA_0430, MYA_1836, MYA_5823; haloacetate dehalogenase: MYA_2720, MYA_4650.
- trans-3-Chloro-2-propene-1-ol <=> trans-3-Chloroallyl aldehyde. trans-3-Chloro-2-propene-1-ol + NAD+ <=> trans-3-Chloroallyl aldehyde + NADH + H+ (R05233, EC 1.1.1.1). Catalysed by alcohol dehydrogenase: MYA_1563; S-(hydroxymethyl)glutathione dehydrogenase / alcohol dehydrogenase: MYA_5857; alcohol dehydrogenase, propanol-preferring: MYA_4222, MYA_5698.
- trans-3-Chloroallyl aldehyde <=> trans-3-Chloroacrylic acid. trans-3-Chloroallyl aldehyde + H2O <=> trans-3-Chloroacrylic acid + 2 H+ (R05237, EC 1.2.1.3). Catalysed by aldehyde dehydrogenase (NAD+): MYA_1560, MYA_2191, MYA_5807, MYA_5986.
- cis-3-Chloro-2-propene-1-ol <=> cis-3-Chloroallyl aldehyde. cis-3-Chloro-2-propene-1-ol + NAD+ <=> cis-3-Chloroallyl aldehyde + NADH + H+ (R05234, EC 1.1.1.1). Catalysed by alcohol dehydrogenase: MYA_1563; S-(hydroxymethyl)glutathione dehydrogenase / alcohol dehydrogenase: MYA_5857; alcohol dehydrogenase, propanol-preferring: MYA_4222, MYA_5698.
- cis-3-Chloroallyl aldehyde <=> cis-3-Chloroacrylic acid. cis-3-Chloroallyl aldehyde + H2O <=> cis-3-Chloroacrylic acid + 2 H+ (R05238, EC 1.2.1.3). Catalysed by aldehyde dehydrogenase (NAD+): MYA_1560, MYA_2191, MYA_5807, MYA_5986.
- 3-Vinylcatechol <=> 2-Hydroxy-6-oxoocta-2,4,7-trienoate. 3-Vinylcatechol + Oxygen <=> 2-Hydroxy-6-oxoocta-2,4,7-trienoate (R05404, EC 1.13.11.2). Catalysed by catechol 2,3-dioxygenase: MYA_5134.
- Phenylacetaldehyde <=> Phenylacetic acid. Phenylacetaldehyde + NAD+ + H2O <=> Phenylacetic acid + NADH + H+ (R02536, EC 1.2.1.39). Catalysed by phenylacetaldehyde dehydrogenase: MYA_5144.
- Benzoylacetyl-CoA <=> Benzoyl-CoA. Benzoylacetyl-CoA + CoA <=> Benzoyl-CoA + Acetyl-CoA (R05506, EC 2.3.1.16). Catalysed by acetyl-CoA acyltransferase: MYA_2476.
- 3-(2,3-Dihydroxyphenyl)propanoate <=> 2-Hydroxy-6-oxonona-2,4-diene-1,9-dioate. 3-(2,3-Dihydroxyphenyl)propanoate + Oxygen <=> 2-Hydroxy-6-oxonona-2,4-diene-1,9-dioate (R04376, EC 1.13.11.16). Catalysed by 2,3-dihydroxyphenylpropionate 1,2-dioxygenase: MYA_5005.
- 3-(3-Hydroxyphenyl)propanoic acid <=> 3-(2,3-Dihydroxyphenyl)propanoate. 3-(3-Hydroxyphenyl)propanoic acid + Oxygen + NADH + H+ <=> 3-(2,3-Dihydroxyphenyl)propanoate + H2O + NAD+ (R06786, EC 1.14.13.127). Catalysed by 3-(3-hydroxy-phenyl)propionate hydroxylase: MYA_0708, MYA_5006, MYA_5137.
- 4-Chlorocatechol <=> 3-Chloro-cis,cis-muconate. 4-Chlorocatechol + Oxygen <=> 3-Chloro-cis,cis-muconate (R04258, EC 1.13.11.1). Catalysed by catechol 1,2-dioxygenase: MYA_3859, MYA_5337.
- 4-Chlorocatechol <=> 5-Chloro-2-hydroxymuconic semialdehyde. 4-Chlorocatechol + Oxygen <=> 5-Chloro-2-hydroxymuconic semialdehyde (R05406, EC 1.13.11.2). Catalysed by catechol 2,3-dioxygenase: MYA_5134.
- cis-2-Chloro-4-carboxymethylenebut-2-en-1,4-olide <=> 2-Chloromaleylacetate. cis-2-Chloro-4-carboxymethylenebut-2-en-1,4-olide + H2O <=> 2-Chloromaleylacetate (R05511, EC 3.1.1.45). Catalysed by carboxymethylenebutenolidase: MYA_0200, MYA_4001, MYA_5094, MYA_5861.
- trans-4-Carboxymethylenebut-2-en-4-olide <=> 2-Maleylacetate. trans-4-Carboxymethylenebut-2-en-4-olide + H2O <=> 2-Maleylacetate (R06838, EC 3.1.1.45). Catalysed by carboxymethylenebutenolidase: MYA_0200, MYA_4001, MYA_5094, MYA_5861.
- Urea-1-carboxylate <=> CO2. Urea-1-carboxylate + H2O <=> 2 CO2 + 2 Ammonia (R00005, EC 3.5.1.54). Catalysed by allophanate hydrolase: MYA_5127.
- Ferulate <=> Feruloyl-CoA. Ferulate + CoA + ATP <=> Feruloyl-CoA + Products of ATP breakdown (R05744, EC 6.2.1.34). Catalysed by trans-feruloyl-CoA synthase: MYA_3499.
- N-Cyclohexylformamide <=> Cyclohexyl isocyanide. N-Cyclohexylformamide <=> Cyclohexyl isocyanide + H2O (R05771, EC 4.2.1.103). Catalysed by cyclohexyl-isocyanide hydratase: MYA_2423.
- Limonene-1,2-epoxide <=> Limonene-1,2-diol. Limonene-1,2-epoxide + H2O <=> Limonene-1,2-diol (R05784, EC 3.3.2.8). Catalysed by limonene-1,2-epoxide hydrolase: MYA_5854.
- 2,5-Dichloro-carboxymethylenebut-2-en-4-olide <=> 2,5-Dichloro-4-oxohex-2-enedioate. 2,5-Dichloro-carboxymethylenebut-2-en-4-olide + H2O <=> 2,5-Dichloro-4-oxohex-2-enedioate (R06835, EC 3.1.1.45). Catalysed by carboxymethylenebutenolidase: MYA_0200, MYA_4001, MYA_5094, MYA_5861.
- 4-Hydroxyphenacyl alcohol <=> 4-Hydroxybenzoate. 4-Hydroxyphenacyl alcohol + Oxygen <=> 4-Hydroxybenzoate + Formate (R01305, EC 1.13.11.41). Catalysed by 2,4'-dihydroxyacetophenone dioxygenase: MYA_4359.
- 1-Hydroxymethylnaphthalene <=> 1-Naphthaldehyde. 1-Hydroxymethylnaphthalene + NAD+ <=> 1-Naphthaldehyde + NADH + H+ (R06917, EC 1.1.1.1). Catalysed by alcohol dehydrogenase: MYA_1563; S-(hydroxymethyl)glutathione dehydrogenase / alcohol dehydrogenase: MYA_5857; alcohol dehydrogenase, propanol-preferring: MYA_4222, MYA_5698.
- (2-Naphthyl)methanol <=> 2-Naphthaldehyde. (2-Naphthyl)methanol + NAD+ <=> 2-Naphthaldehyde + NADH + H+ (R06927, EC 1.1.1.1). Catalysed by alcohol dehydrogenase: MYA_1563; S-(hydroxymethyl)glutathione dehydrogenase / alcohol dehydrogenase: MYA_5857; alcohol dehydrogenase, propanol-preferring: MYA_4222, MYA_5698.
- 2-Phenylacetamide <=> Phenylacetic acid. 2-Phenylacetamide + H2O <=> Phenylacetic acid + Ammonia (R02540, EC 3.5.1.4). Catalysed by amidase: MYA_0199, MYA_2940, MYA_4789.
- Phenylacetonitrile <=> Phenylacetic acid. Phenylacetonitrile + 2 H2O <=> Phenylacetic acid + Ammonia (R07855, EC 3.5.5.1). Catalysed by nitrilase: MYA_0610.
- Thiobenzamide <=> Thiobenzamide S-oxide. Thiobenzamide + Oxygen + NADPH + H+ <=> Thiobenzamide S-oxide + NADP+ + H2O (R07836, EC 1.14.13.-). Catalysed by monooxygenase: MYA_3783.
- Thiobenzamide S-oxide <=> Thiobenzamide S,S-dioxide. Thiobenzamide S-oxide + NADPH + H+ + Oxygen <=> Thiobenzamide S,S-dioxide + NADP+ + H2O (R07837, EC 1.14.13.-). Catalysed by monooxygenase: MYA_3783.
- Benzonitrile <=> Benzoate. Benzonitrile + 2 H2O <=> Benzoate + Ammonia (R05591, EC 3.5.5.1). Catalysed by nitrilase: MYA_0610.
- Benzamide <=> Benzoate. Benzamide + H2O <=> Benzoate + Ammonia (R05590, EC 3.5.1.4). Catalysed by amidase: MYA_0199, MYA_2940, MYA_4789.
- Trinitrotoluene <=> 4-Hydroxylamino-2,6-dinitrotoluene. Trinitrotoluene + 2 NADPH + 2 H+ <=> 4-Hydroxylamino-2,6-dinitrotoluene + 2 NADP+ + H2O (R08014, EC 1.-.-.-). Catalysed by N-ethylmaleimide reductase: MYA_3240, MYA_5783.
- 2,4-Diamino-6-nitrotoluene <=> 2,4-Diamino-6-hydroxylaminotoluene (R08034, EC 1.12.99.6). Catalysed by hydrogenase large subunit: MYA_5429; hydrogenase small subunit: MYA_5428; uptake hydrogenase small subunit: MYA_5446; uptake hydrogenase large subunit: MYA_5447.
- Trinitrotoluene <=> 4-Hydroxylamino-2,6-dinitrotoluene. Trinitrotoluene + 2 NADH + 2 H+ <=> 4-Hydroxylamino-2,6-dinitrotoluene + 2 NAD+ + H2O (R08017, EC 1.-.-.-). Catalysed by N-ethylmaleimide reductase: MYA_3240, MYA_5783.
- Trinitrotoluene <=> 2-Hydroxylamino-4,6-dinitrotoluene. Trinitrotoluene + 2 NADH + 2 H+ <=> 2-Hydroxylamino-4,6-dinitrotoluene + 2 NAD+ + H2O (R08042, EC 1.-.-.-). Catalysed by N-ethylmaleimide reductase: MYA_3240, MYA_5783.
- 2-Fluorobenzoate <=> 2-Fluorocyclohexadiene-cis,cis-1,2-diol-1-carboxylate. 2-Fluorobenzoate + NADH + H+ + Oxygen <=> 2-Fluorocyclohexadiene-cis,cis-1,2-diol-1-carboxylate + NAD+ (R08100, EC 1.14.12.10). Catalysed by benzoate/toluate 1,2-dioxygenase subunit alpha: MYA_5338; benzoate/toluate 1,2-dioxygenase subunit beta: MYA_5339; benzoate/toluate 1,2-dioxygenase reductase component: MYA_5340.
- 2-Fluorobenzoate <=> 6-Fluorocyclohexadiene-cis,cis-1,2-diol-1-carboxylate. 2-Fluorobenzoate + NADH + H+ + Oxygen <=> 6-Fluorocyclohexadiene-cis,cis-1,2-diol-1-carboxylate + NAD+ (R08101, EC 1.14.12.10). Catalysed by benzoate/toluate 1,2-dioxygenase subunit alpha: MYA_5338; benzoate/toluate 1,2-dioxygenase subunit beta: MYA_5339; benzoate/toluate 1,2-dioxygenase reductase component: MYA_5340.
- 3-Fluorocatechol <=> 2-Fluoro-cis,cis-muconate. 3-Fluorocatechol + Oxygen <=> 2-Fluoro-cis,cis-muconate (R08114, EC 1.13.11.1). Catalysed by catechol 1,2-dioxygenase: MYA_3859, MYA_5337.
- 5-Fluoromuconolactone <=> 2-Maleylacetate. 5-Fluoromuconolactone + H2O <=> 2-Maleylacetate + Hydrofluoric acid (R08120, EC 3.1.1.45). Catalysed by carboxymethylenebutenolidase: MYA_0200, MYA_4001, MYA_5094, MYA_5861.
- 4-Fluorocatechol <=> 3-Fluoro-cis,cis-muconate. 4-Fluorocatechol + Oxygen <=> 3-Fluoro-cis,cis-muconate (R08115, EC 1.13.11.1). Catalysed by catechol 1,2-dioxygenase: MYA_3859, MYA_5337.
- 4-Fluoromuconolactone <=> 2-Maleylacetate. 4-Fluoromuconolactone + H2O <=> 2-Maleylacetate + Hydrofluoric acid (R08121, EC 3.1.1.45). Catalysed by carboxymethylenebutenolidase: MYA_0200, MYA_4001, MYA_5094, MYA_5861.
- 3-Fluorobenzoate <=> 3-Fluorocyclohexadiene-cis,cis-1,2-diol-1-carboxylate. 3-Fluorobenzoate + NADH + Oxygen + H+ <=> 3-Fluorocyclohexadiene-cis,cis-1,2-diol-1-carboxylate + NAD+ (R08108, EC 1.14.12.10). Catalysed by benzoate/toluate 1,2-dioxygenase subunit alpha: MYA_5338; benzoate/toluate 1,2-dioxygenase subunit beta: MYA_5339; benzoate/toluate 1,2-dioxygenase reductase component: MYA_5340.
- 3-Fluorocyclohexadiene-cis,cis-1,2-diol-1-carboxylate <=> 3-Fluorocatechol. 3-Fluorocyclohexadiene-cis,cis-1,2-diol-1-carboxylate + NAD+ <=> 3-Fluorocatechol + NADH + CO2 + H+ (R08111, EC 1.3.1.25). Catalysed by dihydroxycyclohexadiene carboxylate dehydrogenase: MYA_5341.
- 3-Fluorobenzoate <=> 5-Fluorocyclohexadiene-cis,cis-1,2-diol-1-carboxylate. 3-Fluorobenzoate + NADH + H+ + Oxygen <=> 5-Fluorocyclohexadiene-cis,cis-1,2-diol-1-carboxylate + NAD+ (R08109, EC 1.14.12.10). Catalysed by benzoate/toluate 1,2-dioxygenase subunit alpha: MYA_5338; benzoate/toluate 1,2-dioxygenase subunit beta: MYA_5339; benzoate/toluate 1,2-dioxygenase reductase component: MYA_5340.
- 5-Fluorocyclohexadiene-cis,cis-1,2-diol-1-carboxylate <=> 4-Fluorocatechol. 5-Fluorocyclohexadiene-cis,cis-1,2-diol-1-carboxylate + NAD+ <=> 4-Fluorocatechol + NADH + CO2 + H+ (R08112, EC 1.3.1.25). Catalysed by dihydroxycyclohexadiene carboxylate dehydrogenase: MYA_5341.
- 4-Fluorobenzoate <=> 4-Fluorocyclohexadiene-cis,cis-1,2-diol-1-carboxylate. 4-Fluorobenzoate + NADH + H+ + Oxygen <=> 4-Fluorocyclohexadiene-cis,cis-1,2-diol-1-carboxylate + NAD+ (R08110, EC 1.14.12.10). Catalysed by benzoate/toluate 1,2-dioxygenase subunit alpha: MYA_5338; benzoate/toluate 1,2-dioxygenase subunit beta: MYA_5339; benzoate/toluate 1,2-dioxygenase reductase component: MYA_5340.
- 4-Fluorocyclohexadiene-cis,cis-1,2-diol-1-carboxylate <=> 4-Fluorocatechol. 4-Fluorocyclohexadiene-cis,cis-1,2-diol-1-carboxylate + NAD+ <=> 4-Fluorocatechol + NADH + CO2 + H+ (R08113, EC 1.3.1.25). Catalysed by dihydroxycyclohexadiene carboxylate dehydrogenase: MYA_5341.
- L-Fucono-1,5-lactone <=> L-Fuconate. L-Fucono-1,5-lactone + H2O <=> L-Fuconate (R10689, EC 3.1.1.120). Catalysed by L-fucono-1,5-lactonase: MYA_2997.
- L-Fuconate <=> 2-Dehydro-3-deoxy-L-fuconate. L-Fuconate <=> 2-Dehydro-3-deoxy-L-fuconate + H2O (R03688, EC 4.2.1.68). Catalysed by L-fuconate dehydratase: MYA_3002.
- 2-Dehydro-3-deoxy-L-fuconate <=> 2,4-Diketo-3-deoxy-L-fuconate. 2-Dehydro-3-deoxy-L-fuconate + NAD+ <=> 2,4-Diketo-3-deoxy-L-fuconate + NADH + H+ (R10690, EC 1.1.1.434). Catalysed by 2-dehydro-3-deoxy-L-fuconate 4-dehydrogenase: MYA_3004.
- Tetrachlorocatechol <=> Tetrachloro-cis,cis-muconate. Tetrachlorocatechol + Oxygen <=> Tetrachloro-cis,cis-muconate (R09134, EC 1.13.11.1). Catalysed by catechol 1,2-dioxygenase: MYA_3859, MYA_5337.
- 2,3,5-Trichlorodienelactone <=> 2,3,5-Trichloromaleylacetate. 2,3,5-Trichlorodienelactone + H2O <=> 2,3,5-Trichloromaleylacetate (R09136, EC 3.1.1.45). Catalysed by carboxymethylenebutenolidase: MYA_0200, MYA_4001, MYA_5094, MYA_5861.
- 3-Chloro-2-methyldienelactone <=> 3-Chloro-2-methylmaleylacetate. 3-Chloro-2-methyldienelactone + H2O <=> 3-Chloro-2-methylmaleylacetate (R09220, EC 3.1.1.45). Catalysed by carboxymethylenebutenolidase: MYA_0200, MYA_4001, MYA_5094, MYA_5861.
- 2-Chloro-5-methyl-cis-dienelactone <=> 2-Chloro-5-methylmaleylacetate. 2-Chloro-5-methyl-cis-dienelactone + H2O <=> 2-Chloro-5-methylmaleylacetate (R09222, EC 3.1.1.45). Catalysed by carboxymethylenebutenolidase: MYA_0200, MYA_4001, MYA_5094, MYA_5861.
- (4S)-Limonene-1,2-epoxide <=> (1R,2R,4S)-Limonene-1,2-diol. (4S)-Limonene-1,2-epoxide + H2O <=> (1R,2R,4S)-Limonene-1,2-diol (R09387, EC 3.3.2.8). Catalysed by limonene-1,2-epoxide hydrolase: MYA_5854.
- Ethanol <=> Acetaldehyde. Ethanol + Ubiquinone <=> Acetaldehyde + Ubiquinol (R09479, EC 1.1.5.5). Catalysed by alcohol dehydrogenase (quinone), cytochrome c subunit: MYA_4254, MYA_4427.
- 1D-chiro-Inositol <=> 1-Keto-D-chiro-inositol. 1D-chiro-Inositol + NAD+ <=> 1-Keto-D-chiro-inositol + NADH + H+ (R09951, EC 1.1.1.369). Catalysed by myo-inositol 2-dehydrogenase / D-chiro-inositol 1-dehydrogenase: MYA_1261.
- 5-Androstene-3,17-dione <=> Androstenedione (R09955, EC 5.3.3.1). Catalysed by steroid Delta-isomerase: MYA_3353.
- Methanesulfonic acid <=> Sulfite. Methanesulfonic acid + Reduced FMN + Oxygen <=> FMN + Sulfite + H2O + Formaldehyde (R10206, EC 1.14.14.34, 1.14.14.5). Catalysed by FMN reductase: MYA_3101, MYA_4288, MYA_5559; alkanesulfonate monooxygenase: MYA_1403, MYA_4279, MYA_4397, MYA_5566.
- beta-L-Fucopyranose <=> L-Fucono-1,5-lactone. beta-L-Fucopyranose + NADP+ <=> L-Fucono-1,5-lactone + NADPH + H+ (R13105, EC 1.1.1.435). Catalysed by L-fucose dehydrogenase: MYA_3001.
- 3,24-Dioxocholest-4-en-26-oyl-CoA <=> 3-Oxochol-4-en-24-oyl-CoA. 3,24-Dioxocholest-4-en-26-oyl-CoA + CoA <=> 3-Oxochol-4-en-24-oyl-CoA + Propanoyl-CoA (R13467, EC 2.3.1.16). Catalysed by acetyl-CoA acyltransferase: MYA_2476.
- 3,22-Dioxochol-4-en-24-oyl-CoA <=> 3-Oxopregnene-20-carboxyl-CoA. 3,22-Dioxochol-4-en-24-oyl-CoA + CoA <=> 3-Oxopregnene-20-carboxyl-CoA + Acetyl-CoA (R13471, EC 2.3.1.16). Catalysed by acetyl-CoA acyltransferase: MYA_2476.
- 3-[(3aS,4S,5R,7aS)-5-Hydroxy-7a-methyl-1-oxooctahydro-1H-inden-4-yl]-3-oxopropanoyl-CoA <=> (3aS,4S,5R,7aS)-5-Hydroxy-7a-methyl-1-oxooctahydro-1H-indene-4-carboxyl-CoA + Acetyl-CoA. 3-[(3aS,4S,5R,7aS)-5-Hydroxy-7a-methyl-1-oxooctahydro-1H-inden-4-yl]-3-oxopropanoyl-CoA + CoA <=> (3aS,4S,5R,7aS)-5-Hydroxy-7a-methyl-1-oxooctahydro-1H-indene-4-carboxyl-CoA + Acetyl-CoA (R13479, EC 2.3.1.16). Catalysed by acetyl-CoA acyltransferase: MYA_2476.
- 9-Carboxy-6-methyl-3,7-dioxononanoyl-CoA <=> 7-Carboxy-4-methyl-5-oxoheptanoyl-CoA. 9-Carboxy-6-methyl-3,7-dioxononanoyl-CoA + CoA <=> 7-Carboxy-4-methyl-5-oxoheptanoyl-CoA + Acetyl-CoA (R13483, EC 2.3.1.16). Catalysed by acetyl-CoA acyltransferase: MYA_2476.
- 4-Nitrobenzoate <=> 4-Hydroxylaminobenzoate. 4-Nitrobenzoate + 2 NADPH + 2 H+ <=> 4-Hydroxylaminobenzoate + 2 NADP+ + H2O (R13557, EC 1.7.1.-). Catalysed by 4-nitrobenzoate reductase: MYA_2806.
- Guanidine <=> Carboxyguanidine. ATP + Guanidine + HCO3- <=> ADP + Orthophosphate + Carboxyguanidine (R13626, EC 6.3.4.26). Catalysed by urea/guanidine carboxylase: MYA_3512, MYA_5126.
- Carboxyguanidine <=> Urea-1-carboxylate. Carboxyguanidine + H2O <=> Urea-1-carboxylate + Ammonia (R13628, EC 3.5.1.140). Catalysed by carboxyguanidine deiminase: MYA_5124; carboxyguanidine deiminase: MYA_5125.

Other genes on the map:
- MYA_3308: alpha-methylacyl-CoA racemase [K01796; EC 5.1.99.4]
- MYA_3188: L-fucose mutarotase [K02431; EC 5.1.3.29]
- MYA_1905: Ferredoxin, 2Fe-2S [K04755]
- MYA_5483: Ferredoxin, 2Fe-2S [K04755]
- MYA_5502: Ferredoxin, 2Fe-2S [K04755]
- MYA_5560: Coenzyme F420-dependent N5,N10-methylene tetrahydromethanopterin reductase [K17228; EC 1.14.14.35]
- MYA_3497: 4-hydroxycinnamoyl CoA hydratase/lyase (Enoyl-CoA hydratase/lyase) [K18383; EC 4.1.2.61]

Modules complete in this genome:
- Pentose phosphate pathway (Pentose phosphate cycle) (M00004)
- Pentose phosphate pathway, oxidative phase, glucose-6P => ribulose-5P (M00006)
- Pentose phosphate pathway, non-oxidative phase, fructose-6P => ribose-5P (M00007)
- Entner-Doudoroff pathway, glucose-6P => glyceraldehyde-3P + pyruvate (M00008)
- Assimilatory sulfate reduction, sulfate => H2S (M00176)
- Homoprotocatechuate degradation, homoprotocatechuate => 2-oxohept-3-enedioate (M00533)
- Trans-cinnamate degradation, trans-cinnamate => acetyl-CoA (M00545)
- Dissimilatory nitrate reduction, nitrate => ammonia (M00530)
- Benzoate degradation, benzoate => catechol / methylbenzoate => methylcatechol (M00551)
- Phosphate acetyltransferase-acetate kinase pathway, acetyl-CoA => acetate (M00579)
- CAM (Crassulacean acid metabolism), dark (M00168)
- Nitrogen fixation, nitrogen => ammonia (M00175)
- Methylcitrate cycle (M00982)
